Cardiolipin Biosynthesis CL(12:0/12:0/14:0/i-14:0) (SMP0263395)

Organism: Mus musculus
Category: Metabolite Pathway / Metabolic

Description
Cardiolipin (CL) is an important component of the inner mitochondrial membrane where it constitutes about 20% of the total lipid composition. It is essential for the optimal function of numerous enzymes that are involved in mitochondrial energy metabolism (Wikipedia). Cardiolipin biosynthesis occurs mainly in the mitochondria, but there also exists an alternative synthesis route for CDP-diacylglycerol that takes place in the endoplasmic reticulum. This second route may supplement this pathway. All membrane-localized enzymes are coloured dark green in the image. First, dihydroxyacetone phosphate (or glycerone phosphate) from glycolysis is used by the cytosolic enzyme glycerol-3-phosphate dehydrogenase [NAD(+)] to synthesize sn-glycerol 3-phosphate. Second, the mitochondrial outer membrane enzyme glycerol-3-phosphate acyltransferase esterifies an acyl-group to the sn-1 position of sn-glycerol 3-phosphate to form 1-acyl-sn-glycerol 3-phosphate (lysophosphatidic acid or LPA). Third, the enzyme 1-acyl-sn-glycerol-3-phosphate acyltransferase converts LPA into phosphatidic acid (PA or 1,2-diacyl-sn-glycerol 3-phosphate) by esterifying an acyl-group to the sn-2 position of the glycerol backbone. PA is then transferred to the inner mitochondrial membrane to continue cardiolipin synthesis. Fourth, magnesium-dependent phosphatidate cytidylyltransferase catalyzes the conversion of PA into CDP-diacylglycerol. Fifth, CDP-diacylglycerol--glycerol-3-phosphate 3-phosphatidyltransferase synthesizes phosphatidylglycerophosphate (PGP). Sixth, phosphatidylglycerophosphatase and protein-tyrosine phosphatase dephosphorylates PGP to form phosphatidylglycerol (PG). Last, cardiolipin synthase catalyzes the synthesis of cardiolipin by transferring a phosphatidyl group from a second CDP-diacylglycerol to PG. It requires a divalent metal cation cofactor.

References
PMID 3027100, PMID 3755721, PMID 3015943, PMID 1721057, PMID 16682971, PMID 16141072